AGORA2 Sutterella wadsworthensis HGA0223: Valine, leucine, and isoleucine metabolism
Organism: Sutterella wadsworthensis HGA0223
14 reactions and 10 genes.

1. dihydroxy-acid dehydratase (2,3-dihydroxy-3-methylbutanoate) (DHAD1), EC 4.2.1.9
   (R)-2,3-Dihydroxy-3-methylbutanoate → 3-methyl-2-oxobutanoate + H2O  (cytosol)
   Genes: 1203554.3.673.peg
   MetaNetX MNXR68691

2. 3-methyl-2-oxobutanoate synthase (3MOBS), EC 2.3.3.13, 4.1.3.12
   3-Carboxy-3-hydroxy-4-methylpentanoate + CoA + H+ ⇌ 3-methyl-2-oxobutanoate + Acetyl-CoA + H2O  (cytosol)
   Genes: 1203554.3.425.peg
   MetaNetX MNXR3135

3. Valine Transaminase (VALTA), EC 2.6.1.42, 2.6.1.6
   2-Oxoglutarate + L-valine ⇌ 3-methyl-2-oxobutanoate + L-glutamate  (cytosol)
   Genes: 1203554.3.1475_18.peg
   KEGG R01214; MetaNetX MNXR96230

4. Isoleucine Transaminase (ILETA), EC 2.6.1.42
   2-Oxoglutarate + L-isoleucine ⇌ 3-methyl-2-oxopentanoate + L-glutamate  (cytosol)
   Genes: 1203554.3.1475_18.peg
   Rhea 24804; KEGG R02199; MetaNetX MNXR96228

5. 2-oxoisovalerate dehydrogenase (acylating; 3-methyl-2-oxopentanoate) (OIVD3), EC 1.2.1.25
   3-methyl-2-oxopentanoate + CoA + NAD+ → 2-methylbutanoyl-CoA(4-) + CO2 + NADH  (cytosol)
   MetaNetX MNXR79602

6. Leucine Transaminase (LEUTA), EC 2.6.1.42, 2.6.1.6, 2.6.1.67
   2-Oxoglutarate + L-leucine ⇌ 4-methyl-2-oxopentanoate + L-glutamate  (cytosol)
   Genes: 1203554.3.1475_18.peg
   Rhea 18324; KEGG R01090; MetaNetX MNXR96229

7. 2-oxoisovalerate dehydrogenase (acylating; 4-methyl-2-oxopentaoate) (OIVD1r), EC 1.2.1.25
   4-methyl-2-oxopentanoate + CoA + NAD+ ⇌ CO2 + Isovaleryl-CoA + NADH  (cytosol)
   MetaNetX MNXR3955

8. Dihydroxy-acid dehydratase (2,3-dihydroxy-3-methylpentanoate) (DHAD2), EC 4.2.1.9
   (R)-2,3-Dihydroxy-3-methylpentanoate → 3-methyl-2-oxopentanoate + H2O  (cytosol)
   Genes: 1203554.3.673.peg
   MetaNetX MNXR79704

9. (2R,3S)-3-methylmalate:NAD+ oxidoreductase (IPMD2)
   D-erythro-3-Methylmalate + NAD+ → 2-Oxobutanoate + CO2 + NADH  (cytosol)
   Genes: 1203554.3.424.peg

10. 3-isopropylmalate dehydrogenase (EC 1.1.1.85) (IPMDr)
   3-Carboxy-2-hydroxy-4-methylpentanoate + NAD+ ⇌ 3-Carboxy-4-methyl-2-oxopentanoate + H+ + NADH  (cytosol)
   Genes: 1203554.3.424.peg
   MetaNetX MNXR3132

11. 2-Oxo-4-methyl-3-carboxypentanoate decarboxylation (OMCDC), EC 1.1.1.85
   3-Carboxy-4-methyl-2-oxopentanoate + H+ → 4-methyl-2-oxopentanoate + CO2  (cytosol)
   MetaNetX MNXR3962

12. 3-isopropylmalate dehydratase (IPPMIa), EC 4.2.1.33
   3-Carboxy-2-hydroxy-4-methylpentanoate ⇌ 2-Isopropylmaleate + H2O  (cytosol)
   Genes: 1203554.3.422_16.peg or 1203554.3.423_15.peg or 1203554.3.982_16.peg or 1203554.3.983_15.peg
   MetaNetX MNXR3134

13. 2-isopropylmalate hydratase (IPPMIb), EC 4.2.1.33
   2-Isopropylmaleate + H2O ⇌ 3-Carboxy-3-hydroxy-4-methylpentanoate  (cytosol)
   Genes: 1203554.3.422_16.peg or 1203554.3.423_15.peg or 1203554.3.982_16.peg or 1203554.3.983_15.peg
   MetaNetX MNXR3133

14. (2R,3S)-2-methylmalyl-CoA hydro-lyase (2-methylfumaryl-CoA-forming) (MMCOAHL)
   L-erythro-3-Methylmalyl-CoA ⇌ H2O + H+ + Mesaconyl-CoA  (cytosol)
   Genes: I6J16_RS11215 or HMPREF1476_RS10780

Genes: 1203554.3.425.peg, 1203554.3.673.peg, 1203554.3.1475_18.peg, 1203554.3.424.peg, 1203554.3.422_16.peg, 1203554.3.423_15.peg, 1203554.3.982_16.peg, 1203554.3.983_15.peg, I6J16_RS11215, HMPREF1476_RS10780